One subsystem of Path2Models BMID000000142037, a genome-scale metabolic model of Clostridium botulinum (strain ATCC 19397 / Type A): 27 reactions and 59 genes.
The model assigns no subsystems; reactions are grouped by the KEGG pathway of their KEGG reaction, so a group may be only a fragment of its pathway. Arrows are two-way because the pipeline did not curate directions.

- H(+) + phosphate + L-selenocysteinyl-tRNA(Sec) ⇌ selenophosphate + L-seryl-tRNA(Sec) in the intracellular. selenophosphate:L-seryl-tRNASec selenium transferase (EC 2.9.1.1), encoded by CLB_3001 or MetaCyc_GH1E_2967_MONOMER.
- H(+) + ATP + L-serine + tRNA(Sec) ⇌ diphosphate(3-) + AMP + L-seryl-tRNA(Sec) in the intracellular. L-serine:tRNASec ligase (AMP-forming) (EC 6.1.1.11), encoded by CLB_0022 or CLB_0551 or MetaCyc_GH1E_2501_MONOMER or MetaCyc_GH1E_20_MONOMER or MetaCyc_GH1E_537_MONOMER.
- ATP + L-glutamate + tRNA(Glu) ⇌ diphosphate(3-) + AMP + L-glutamyl-tRNA(Glu) in the intracellular. L-glutamate:tRNA(Glu) ligase (AMP-forming) (EC 6.1.1.17, 6.1.1.24), encoded by CLB_1134 or MetaCyc_GH1E_1116_MONOMER.
- H2O + ATP + L-glutamine zwitterion + L-glutamyl-tRNA(Glu) ⇌ 2 H(+) + ADP + L-glutamate + Gln-tRNA(Gln) + phosphate in the intracellular. Glu-tRNA(Gln):L-glutamine amido-ligase(ADP-forming) (EC 6.3.5.7), encoded by CLB_3322 or CLB_3323 or CLB_3324 or MetaCyc_GH1E_3287_MONOMER or MetaCyc_GH1E_3288_MONOMER or MetaCyc_GH1E_3289_MONOMER.
- H(+) + diphosphate(3-) + AMP + Gln-tRNA(Gln) ⇌ ATP + L-glutamine zwitterion + tRNA(Gln) in the intracellular. L-Glutamine:tRNA(Gln) ligase (AMP-forming) (EC 6.1.1.18), no gene assigned.
- H2O + ATP + L-glutamine zwitterion + L-aspartyl-tRNA(Asn) ⇌ 2 H(+) + ADP + L-glutamate + Asn-tRNA(Asn) + phosphate in the intracellular. Asp-tRNA(Asn):L-glutamine amido-ligase (ADP-forming) (EC 6.3.5.6), encoded by CLB_3322 or CLB_3323 or CLB_3324.
- H(+) + diphosphate(3-) + AMP + Asn-tRNA(Asn) ⇌ L-asparagine zwitterion + ATP + tRNA(Asn) in the intracellular. L-Asparagine:tRNA(Asn) ligase (AMP-forming) (EC 6.1.1.22), encoded by CLB_0637 or MetaCyc_GH1E_623_MONOMER.
- ATP + L-aspartate(1-) + tRNA(Asn) ⇌ diphosphate(3-) + AMP + L-aspartyl-tRNA(Asn) in the intracellular. L-Aspartate:tRNAAsp ligase (AMP-forming) (EC 6.1.1.-, 6.1.1.23), encoded by CLB_1059.
- ATP + L-aspartate(1-) + tRNA(Asp) ⇌ diphosphate(3-) + AMP + L-aspartyl-tRNA(Asn) in the intracellular. L-Aspartate:tRNA(Asp) ligase (AMP-forming) (EC 6.1.1.12, 6.1.1.23), encoded by CLB_3083 or CLB_1059 or MetaCyc_GH1E_1042_MONOMER or MetaCyc_GH1E_3049_MONOMER.
- H(+) + diphosphate(3-) + AMP + L-isoleucyl-tRNA(Ile) ⇌ L-isoleucine zwitterion + ATP + tRNA(Ile) in the intracellular. L-Isoleucine:tRNA(Ile) ligase (AMP-forming) (EC 6.1.1.5), encoded by CLB_0135 or MetaCyc_GH1E_125_MONOMER.
- H(+) + diphosphate(3-) + AMP + L-histidyl-tRNA(His) ⇌ L-histidine zwitterion + ATP + tRNA(His) in the intracellular. L-Histidine:tRNA(His) ligase (AMP-forming) (EC 6.1.1.21), encoded by CLB_3084 or MetaCyc_GH1E_3050_MONOMER.
- H(+) + diphosphate(3-) + AMP + L-phenylalanyl-tRNA(Phe) ⇌ ATP + tRNA(Phe) + L-phenylalanine in the intracellular. L-Phenylalanine:tRNA(Ala) ligase (AMP-forming) (EC 6.1.1.20), encoded by CLB_3160 or CLB_3161 or MetaCyc_GH1E_3126_MONOMER or MetaCyc_GH1E_3127_MONOMER.
- 2 H(+) + diphosphate(3-) + AMP + Arg-tRNA(Arg) ⇌ ATP + L-argininium(1+) + tRNA(Arg) in the intracellular. L-Arginine:tRNA(Arg) ligase (AMP-forming) (EC 6.1.1.19), encoded by CLB_1112 or MetaCyc_GH1E_1094_MONOMER.
- H(+) + ATP + L-cysteine zwitterion + tRNA(Cys) ⇌ diphosphate(3-) + AMP + L-cysteinyl-tRNA(Cys) in the intracellular. L-Cysteine:tRNA(Cys) ligase (AMP-forming) (EC 6.1.1.16), encoded by CLB_3561 or MetaCyc_GH1E_3526_MONOMER.
- H(+) + diphosphate(3-) + AMP + glycyl-tRNA(Gly) ⇌ glycine + ATP + tRNA(Gly) in the intracellular. glycine:tRNA(Gly) ligase (AMP-forming) (EC 6.1.1.14), encoded by CLB_3592 or MetaCyc_GH1E_3552_MONOMER.
- H(+) + diphosphate(3-) + AMP + L-seryl-tRNA(Ser) ⇌ ATP + L-serine + tRNA(Ser) in the intracellular. L-Serine:tRNA(Ser) ligase (AMP-forming) (EC 6.1.1.11), encoded by CLB_0022 or CLB_0551 or MetaCyc_GH1E_2501_MONOMER or MetaCyc_GH1E_20_MONOMER or MetaCyc_GH1E_537_MONOMER.
- H(+) + diphosphate(3-) + AMP + Met-tRNA(Met) ⇌ ATP + L-methionine zwitterion + tRNA(Met) in the intracellular. L-Methionine:tRNAMet ligase (AMP-forming) (EC 6.1.1.10), encoded by CLB_0111 or MetaCyc_GH1E_101_MONOMER.
- H(+) + diphosphate(3-) + AMP + L-valyl-tRNA(Val) ⇌ L-valine zwitterion + ATP + tRNA(Val) in the intracellular. L-Valine:tRNAVal ligase (AMP-forming) (EC 6.1.1.9), encoded by CLB_3199 or MetaCyc_GH1E_3165_MONOMER.
- H(+) + diphosphate(3-) + AMP + Ala-tRNA(Ala) ⇌ ATP + L-alanine zwitterion + tRNA(Ala) in the intracellular. L-Alanine:tRNA(Ala) ligase (AMP-forming) (EC 6.1.1.7), encoded by CLB_2505 or MetaCyc_GH1E_2474_MONOMER.
- H(+) + ATP + L-lysinium(1+) + MNXM95609 ⇌ diphosphate(3-) + AMP + L-lysyl-tRNA(Lys) in the intracellular. L-Lysine:tRNALys ligase (AMP-forming) (EC 6.1.1.6), encoded by CLB_3593 or MetaCyc_GH1E_3553_MONOMER.
- H(+) + diphosphate(3-) + AMP + Leu-tRNA(Leu) ⇌ L-leucine zwitterion + ATP + tRNA(Leu) in the intracellular. L-Leucine:tRNA(Leu) ligase (AMP-forming) (EC 6.1.1.4), encoded by CLB_0226 or MetaCyc_GH1E_215_MONOMER.
- H(+) + diphosphate(3-) + AMP + L-threonyl-tRNA(Thr) ⇌ L-threonine zwitterion + ATP + tRNA(Thr) in the intracellular. L-Threonine:tRNA(Thr) ligase (AMP-forming) (EC 6.1.1.3), encoded by CLB_3168 or MetaCyc_GH1E_226_MONOMER or MetaCyc_GH1E_3134_MONOMER.
- H(+) + diphosphate(3-) + AMP + L-tryptophyl-tRNA(Trp) ⇌ ATP + tRNA(Trp) + L-tryptophan zwitterion in the intracellular. L-Tryptophan -tRNA(Trp) ligase (AMP-forming) (EC 6.1.1.2), encoded by CLB_3389 or MetaCyc_GH1E_3354_MONOMER.
- H(+) + diphosphate(3-) + AMP + L-tyrosyl-tRNA(Tyr) ⇌ ATP + L-tyrosine zwitterion + tRNA(Tyr) in the intracellular. L-Tyrosine:tRNA(Tyr) ligase (AMP-forming) (EC 6.1.1.1), encoded by CLB_1234 or CLB_3381 or MetaCyc_GH1E_1215_MONOMER or MetaCyc_GH1E_3346_MONOMER.
- H(+) + diphosphate(3-) + AMP + L-prolyl-tRNA(Pro) ⇌ L-proline + ATP + tRNA(Pro) in the intracellular. L-proline:tRNA(Pro) ligase (AMP-forming) (EC 6.1.1.15), encoded by CLB_3402 or CLB_3563 or MetaCyc_GH1E_3528_MONOMER or MetaCyc_GH1E_3367_MONOMER.
- H(+) + ATP + tRNA(Gln) + L-glutamate ⇌ diphosphate(3-) + AMP + L-glutamyl-tRNA(Glu) in the intracellular. L-Glutamate:tRNA(Gln) ligase (AMP-forming) (EC 6.1.1.24), encoded by MetaCyc_GH1E_1116_MONOMER.
- (6S)-5,6,7,8-tetrahydrofolate + N-formylmethionyl-tRNA(fMet) ⇌ 10-formyltetrahydrofolate(2-) + Met-tRNA(Met) in the intracellular. 10-Formyltetrahydrofolate:L-methionyl-tRNA N-formyltransferase (EC 2.1.2.9), encoded by CLB_2382.

Subsystem: Aminoacyl-tRNA biosynthesis